Prevotella_pallens_ATCC_700821 (opencobra/cobratoolbox): Glycerophospholipid metabolism
Organism: Prevotella pallens ATCC 700821
91 reactions and 11 genes.

1. 1-tetradecanoyl-sn-glycerol 3-phosphate O-acyltransferase (n-C12:0), EC 2.3.1.51
   Dodecanoyl-ACP (n-C12:0ACP) + 1-acyl-sn-glycerol 3-phosphate(2-) -> acyl carrier protein + 1,2-didodecanoyl-sn-glycerol 3-phosphate  (cytosol)
   Genes: g.28900.CDS.2011

2. 2-methylbutanoyl-CoA[acyl-carrier-protein] transferase
   2-methylbutanoyl-CoA(4-) + acyl carrier protein <-> Coenzyme A + 2-methylbutanoyl-ACP,2-methylbutyryl-ACP  (cytosol)
   Genes: g.28900.CDS.1533

3. 14-methyl-hexa-decanoyl-ACP[acyl-carrier-protein] transferase
   Coenzyme A + 14-methyl-hexa-decanoyl-ACP <-> acyl carrier protein + fa12coa,Anteiso-C17:0 CoA Anteisoheptadecanoyl-CoA  (cytosol)
   Genes: g.28900.CDS.1533

4. 12-methyl-tetra-decanoyl-ACP[acyl-carrier-protein] transferase
   Coenzyme A + 12-methyl-tetra-decanoyl-ACP <-> acyl carrier protein + fa4coa,Anteiso-C15:0 CoA Anteisopentadecanoyl-CoA  (cytosol)
   Genes: g.28900.CDS.1533

5. 2-methylpropionyl-CoA[acyl-carrier-protein] transferase
   acyl carrier protein + isobutyryl-CoA(4-) <-> Coenzyme A + 2-methylpropionyl-ACP,isobutyryl-ACP  (cytosol)
   Genes: g.28900.CDS.1533

6. 14-methyl-pentadecanoyl-ACP[acyl-carrier-protein] transferase
   Coenzyme A + 14-methyl-pentadecanoyl-ACP <-> acyl carrier protein + fa6coa,Iso-C16:0 CoA Isohexadecanoyl-CoA  (cytosol)
   Genes: g.28900.CDS.1533

7. 15-methyl-hexa-decanoyl-ACP[acyl-carrier-protein] transferase
   Coenzyme A + 15-methyl-hexa-decanoyl-ACP <-> acyl carrier protein + fa11coa, Iso-C17:0 CoA Isoheptadecanoyl-CoA  (cytosol)
   Genes: g.28900.CDS.1533

8. 13-methyl-tetra-decanoyl-ACP[acyl-carrier-protein] transferase
   Coenzyme A + 13-methyl-tetra-decanoyl-ACP <-> acyl carrier protein + fa3coa,Iso-C15:0 CoA Isopentadecanoyl-CoA  (cytosol)
   Genes: g.28900.CDS.1533

9. 12-methyl-tridecanoyl-ACP[acyl-carrier-protein] transferase
   Coenzyme A + 12-methyl-tridecanoyl-ACP <-> acyl carrier protein + fa1coa,Iso-C14:0 CoA Isotetradecanoyl-CoA  (cytosol)
   Genes: g.28900.CDS.1533

10. 3-methylbutanoyl-CoA[acyl-carrier-protein] transferase
   acyl carrier protein + Isovaleryl-CoA <-> Coenzyme A + 3-methylbutanoyl-ACP,isovaleryl-ACP  (cytosol)
   Genes: g.28900.CDS.1533

11. hexadecanoyl-ACP[acyl-carrier-protein] transferase
   Coenzyme A + Palmitoyl-ACP (n-C16:0ACP) <-> acyl carrier protein + Palmitoyl-CoA (n-C16:0CoA)  (cytosol)
   Genes: g.28900.CDS.1533

12. stearyl-ACP[acyl-carrier-protein] transferase
   Coenzyme A + Octadecanoyl-ACP (n-C18:0ACP) <-> acyl carrier protein + Stearoyl-CoA (n-C18:0CoA)  (cytosol)
   Genes: g.28900.CDS.1533

13. tetradecanoyl-ACP[acyl-carrier-protein] transferase
   Coenzyme A + Myristoyl-ACP (n-C14:0ACP) <-> acyl carrier protein + Tetradecanoyl-CoA (n-C14:0CoA)  (cytosol)
   Genes: g.28900.CDS.1533

14. myristoyl-1-acylglycerol-3-phosphate O-acyltransferase
   1-tetradecanoyl-sn-glycerol 3-phosphate + Tetradecanoyl-CoA (n-C14:0CoA) -> Coenzyme A + 1,2-ditetradecanoyl-sn-glycerol 3-phosphate  (cytosol)
   Genes: g.28900.CDS.2011

15. CDP-diacylglycerol synthetase (n-C14:0), EC 2.7.7.41
   proton + 1,2-ditetradecanoyl-sn-glycerol 3-phosphate + CTP -> Diphosphate + CDP-1,2-ditetradecanoylglycerol  (cytosol)
   Genes: g.28900.CDS.73

16. Phosphatidylserine syntase (n-C14:0)
   L-serine + CDP-1,2-ditetradecanoylglycerol -> proton + CMP + phosphatidylserine (ditetradecanoyl, n-C14:0)  (cytosol)
   Genes: g.28900.CDS.951

17. Phosphatidylserine decarboxylase (n-C14:0)
   proton + phosphatidylserine (ditetradecanoyl, n-C14:0) -> carbon dioxide + phosphatidylethanolamine (ditetradecanoyl, n-C14:0)  (cytosol)
   Genes: g.28900.CDS.843

18. stearoyl-1-acylglycerol-3-phosphate O-acyltransferase
   Stearoyl-CoA (n-C18:0CoA) + 1-octadecanoyl-sn-glycerol 3-phosphate -> Coenzyme A + 1,2-dioctadecanoyl-sn-glycerol 3-phosphate  (cytosol)
   Genes: g.28900.CDS.2011

19. CDP-diacylglycerol synthetase (n-C18:0), EC 2.7.7.41
   proton + 1,2-dioctadecanoyl-sn-glycerol 3-phosphate + CTP -> Diphosphate + CDP-1,2-dioctadecanoylglycerol  (cytosol)
   Genes: g.28900.CDS.73

20. Phosphatidylglycerol synthase (n-C18:0), EC 2.7.8.5
   CDP-1,2-dioctadecanoylglycerol + Glycerol 3-phosphate -> proton + CMP + Phosphatidylglycerophosphate (dioctadecanoyl, n-C18:0)  (cytosol)
   Genes: unknown gene

21. phosphatidylglycerol phosphate phosphatase (n-C18:0), EC 3.1.3.27
   Water + Phosphatidylglycerophosphate (dioctadecanoyl, n-C18:0) -> hydrogenphosphate + Phosphatidylglycerol (dioctadecanoyl, n-C18:0)  (cytosol)
   Genes: unknown gene

22. stearoyl-cardiolipin synthase
   2 Phosphatidylglycerol (dioctadecanoyl, n-C18:0) <-> Glycerol + cardiolipin (tetraoctadecanoyl, n-C18:0)  (cytosol)
   Genes: g.28900.CDS.1899 or g.28900.CDS.206

23. myristoyl-cardiolipin synthase
   2 Phosphatidylglycerol (ditetradecanoyl, n-C14:0) <-> Glycerol + cardiolipin (tetratetradecanoyl, n-C14:0)  (cytosol)
   Genes: g.28900.CDS.206 or g.28900.CDS.1899

24. palmitoyl-cardiolipin synthase
   2 Phosphatidylglycerol (dihexadecanoyl, n-C16:0) <-> Glycerol + cardiolipin (tetrahexadecanoyl, n-C16:0)  (cytosol)
   Genes: g.28900.CDS.206 or g.28900.CDS.1899

25. anteisopentadecanoyl-cardiolipin synthase
   2 Phosphatidylglycerol (12-methyl-tetradecanoyl, anteiso-C15) <-> Glycerol + cardiolipin (12-methyl-tetradecanoyl, anteiso-C15)  (cytosol)
   Genes: g.28900.CDS.206 or g.28900.CDS.1899

26. anteisoheptadecanoyl-cardiolipin synthase
   2 Phosphatidylglycerol (14-methyl-hexadecanoyl, anteiso-C17) <-> Glycerol + cardiolipin (14-methyl-hexadecanoyl, anteiso-C17)  (cytosol)
   Genes: g.28900.CDS.1899 or g.28900.CDS.206

27. isotetradecanoyl-cardiolipin synthase
   2 Phosphatidylglycerol (12-methyltridecanoyl, iso-C14) <-> Glycerol + cardiolipin (12-methyl-tridecanoyl, iso-C14)  (cytosol)
   Genes: g.28900.CDS.206 or g.28900.CDS.1899

28. isopentadecanoyl-cardiolipin synthase
   2 Phosphatidylglycerol (13-methyltetradecanoyl, iso-C15) <-> Glycerol + cardiolipin (13-methyl-tetradecanoyl, iso-C15)  (cytosol)
   Genes: g.28900.CDS.1899 or g.28900.CDS.206

29. isohexadecanoyl-cardiolipin synthase
   2 Phosphatidylglycerol (14-methylpentadecanoyl, iso-C16) <-> Glycerol + cardiolipin (14-methyl-pentadecanoyl, iso-C16)  (cytosol)
   Genes: g.28900.CDS.1899 or g.28900.CDS.206

30. isoheptadecanoyl-cardiolipin synthase
   2 Phosphatidylglycerol (15-methyl-hexadecanoyl, iso-C17) <-> Glycerol + cardiolipin (15-methyl-hexadecanoyl, iso-C17)  (cytosol)
   Genes: g.28900.CDS.1899 or g.28900.CDS.206

31. Phosphatidylserine syntase (n-C18:0), EC 2.7.8.8
   L-serine + CDP-1,2-dioctadecanoylglycerol -> proton + CMP + phosphatidylserine (dioctadecanoyl, n-C18:0)  (cytosol)
   Genes: g.28900.CDS.951

32. Phosphatidylserine decarboxylase (n-C18:0), EC 4.1.1.65
   proton + phosphatidylserine (dioctadecanoyl, n-C18:0) -> carbon dioxide + phosphatidylethanolamine (dioctadecanoyl, n-C18:0)  (cytosol)
   Genes: g.28900.CDS.843

33. palmitoyl-1-acylglycerol-3-phosphate O-acyltransferase
   Palmitoyl-CoA (n-C16:0CoA) + 1-hexadecanoyl-sn-glycerol 3-phosphate -> Coenzyme A + 1,2-dihexadecanoyl-sn-glycerol 3-phosphate  (cytosol)
   Genes: g.28900.CDS.2011

34. CDP-diacylglycerol synthetase (n-C16:0), EC 2.7.7.41
   proton + 1,2-dihexadecanoyl-sn-glycerol 3-phosphate + CTP -> Diphosphate + CDP-1,2-dihexadecanoylglycerol  (cytosol)
   Genes: g.28900.CDS.73

35. Phosphatidylserine syntase (n-C16:0), EC 2.7.8.8
   L-serine + CDP-1,2-dihexadecanoylglycerol -> proton + CMP + phosphatidylserine (dihexadecanoyl, n-C16:0)  (cytosol)
   Genes: g.28900.CDS.951

36. Phosphatidylserine decarboxylase (n-C16:0), EC 4.1.1.65
   proton + phosphatidylserine (dihexadecanoyl, n-C16:0) -> carbon dioxide + phosphatidylethanolamine (dihexadecanoyl, n-C16:0)  (cytosol)
   Genes: g.28900.CDS.843

37. isotetradecanoyl-1-acylglycerol-3-phosphate O-acyltransferase
   fa1coa,Iso-C14:0 CoA Isotetradecanoyl-CoA + 1-isotetradecanoyl-sn-glycerol 3-phosphate (12-methyl-tridecanoyl, iso-C14) -> proton + Coenzyme A + 1,2-diisotetradecanoyl-sn-glycerol 3-phosphate (12-methyl-tridecanoyl, iso-C14)  (cytosol)
   Genes: g.28900.CDS.2011

38. isotetradecanoyl-phosphatidate cytidylyltransferase
   proton + 1,2-diisotetradecanoyl-sn-glycerol 3-phosphate (12-methyl-tridecanoyl, iso-C14) + CTP -> Diphosphate + CDP-1,2-diisotetradecanoylglycerol (12-methyl-tridecanoyl, iso-C14)  (cytosol)
   Genes: g.28900.CDS.73

39. isotetradecanoyl-CDPdiacylglycerol-serine O-phosphatidyltransferase
   L-serine + CDP-1,2-diisotetradecanoylglycerol (12-methyl-tridecanoyl, iso-C14) -> proton + CMP + Phosphatidylserine (12-methyl-tridecanoyl, iso-C14)  (cytosol)
   Genes: g.28900.CDS.951

40. isotetradecanoyl-phosphatidylserine decarboxylase
   proton + Phosphatidylserine (12-methyl-tridecanoyl, iso-C14) -> carbon dioxide + Phosphatidylethanolamine (12-methyl-tridecanoyl, iso-C14)  (cytosol)
   Genes: g.28900.CDS.843

41. isopentadecanoyl-1-acylglycerol-3-phosphate O-acyltransferase
   fa3coa,Iso-C15:0 CoA Isopentadecanoyl-CoA + 1-isopentadecanoyl-sn-glycerol 3-phosphate (13-methyl-tetradecanoyl, iso-C15) -> proton + Coenzyme A + 1,2-diisopentadecanoyl-sn-glycerol 3-phosphate (13-methyl-tetradecanoyl, iso-C15)  (cytosol)
   Genes: g.28900.CDS.2011

42. isopentadecanoyl-phosphatidate cytidylyltransferase
   proton + 1,2-diisopentadecanoyl-sn-glycerol 3-phosphate (13-methyl-tetradecanoyl, iso-C15) + CTP -> Diphosphate + CDP-1,2-diisopentadecanoylglycerol (13-methyl-tetradecanoyl, iso-C15)  (cytosol)
   Genes: g.28900.CDS.73

43. isopentadecanoyl-CDPdiacylglycerol-serine O-phosphatidyltransferase
   L-serine + CDP-1,2-diisopentadecanoylglycerol (13-methyl-tetradecanoyl, iso-C15) -> proton + CMP + Phosphatidylserine (13-methyl-tetradecanoyl, iso-C15)  (cytosol)
   Genes: g.28900.CDS.951

44. isopentadecanoyl-phosphatidylserine decarboxylase
   proton + Phosphatidylserine (13-methyl-tetradecanoyl, iso-C15) -> carbon dioxide + Phosphatidylethanolamine (13-methyl-tetradecanoyl, iso-C15)  (cytosol)
   Genes: g.28900.CDS.843

45. isoheptadecanoyl-1-acylglycerol-3-phosphate O-acyltransferase
   fa11coa, Iso-C17:0 CoA Isoheptadecanoyl-CoA + 1-isoheptadecanoyl-sn-glycerol 3-phosphate (15-methyl-hexadecanoyl, iso-C17) -> Coenzyme A + 1,2-diisoheptadecanoyl-sn-glycerol 3-phosphate (15-methyl-hexadecanoyl, iso-C17)  (cytosol)
   Genes: g.28900.CDS.2011

46. isoheptadecanoyl-phosphatidate cytidylyltransferase
   proton + 1,2-diisoheptadecanoyl-sn-glycerol 3-phosphate (15-methyl-hexadecanoyl, iso-C17) + CTP -> Diphosphate + CDP-1,2-diisoheptadecanoylglycerol (15-methyl-hexadecanoyl, iso-C17)  (cytosol)
   Genes: g.28900.CDS.73

47. isoheptadecanoyl-CDPdiacylglycerolsn-glycerol-3-phosphate 3-phosphatidyltransferase
   CDP-1,2-diisoheptadecanoylglycerol (15-methyl-hexadecanoyl, iso-C17) + Glycerol 3-phosphate -> proton + CMP + Phosphatidylglycerophosphate (15-methyl-hexadecanoyl, iso-C17)  (cytosol)
   Genes: unknown gene

48. isoheptadecanoyl-Phosphatidylglycerophosphate phosphohydrolase
   Water + Phosphatidylglycerophosphate (15-methyl-hexadecanoyl, iso-C17) -> hydrogenphosphate + Phosphatidylglycerol (15-methyl-hexadecanoyl, iso-C17)  (cytosol)
   Genes: unknown gene

49. isoheptadecanoyl-CDPdiacylglycerol-serine O-phosphatidyltransferase
   L-serine + CDP-1,2-diisoheptadecanoylglycerol (15-methyl-hexadecanoyl, iso-C17) -> proton + CMP + Phosphatidylserine (15-methyl-hexadecanoyl, iso-C17)  (cytosol)
   Genes: g.28900.CDS.951

50. isoheptadecanoyl-phosphatidylserine decarboxylase
   proton + Phosphatidylserine (15-methyl-hexadecanoyl, iso-C17) -> carbon dioxide + Phosphatidylethanolamine (15-methyl-hexadecanoyl, iso-C17)  (cytosol)
   Genes: g.28900.CDS.843

51. isoheptadecanoyl-glycerol-3-phosphate O-acyltransferase
   fa11coa, Iso-C17:0 CoA Isoheptadecanoyl-CoA + Glycerol 3-phosphate -> Coenzyme A + 1-isoheptadecanoyl-sn-glycerol 3-phosphate (15-methyl-hexadecanoyl, iso-C17)  (cytosol)
   Genes: unknown gene

52. isohexadecanoyl-1-acylglycerol-3-phosphate O-acyltransferase
   fa6coa,Iso-C16:0 CoA Isohexadecanoyl-CoA + 1-isohexadecanoyl-sn-glycerol 3-phosphate (14-methyl-pentadecanoyl, iso-C16) -> proton + Coenzyme A + 1,2-diisohexadecanoyl-sn-glycerol 3-phosphate (14-methyl-pentadecanoyl, iso-C16)  (cytosol)
   Genes: g.28900.CDS.2011

53. isohexadecanoyl-phosphatidate cytidylyltransferase
   proton + 1,2-diisohexadecanoyl-sn-glycerol 3-phosphate (14-methyl-pentadecanoyl, iso-C16) + CTP -> Diphosphate + CDP-1,2-diisohexadecanoylglycerol (14-methyl-pentadecanoyl, iso-C16)  (cytosol)
   Genes: g.28900.CDS.73

54. isohexadecanoyl-CDPdiacylglycerol-serine O-phosphatidyltransferase
   L-serine + CDP-1,2-diisohexadecanoylglycerol (14-methyl-pentadecanoyl, iso-C16) -> proton + CMP + Phosphatidylserine (14-methyl-pentadecanoyl, iso-C16)  (cytosol)
   Genes: g.28900.CDS.951

55. isohexadecanoyl-phosphatidylserine decarboxylase
   proton + Phosphatidylserine (14-methyl-pentadecanoyl, iso-C16) -> carbon dioxide + Phosphatidylethanolamine (14-methyl-pentadecanoyl, iso-C16)  (cytosol)
   Genes: g.28900.CDS.843

56. anteisopentadecanoyl-1-acylglycerol-3-phosphate O-acyltransferase
   1-anteisopentadecanoyl-sn-glycerol 3-phosphate (12-methyl-tetradecanoyl, anteiso-C15) + fa4coa,Anteiso-C15:0 CoA Anteisopentadecanoyl-CoA -> proton + Coenzyme A + 1,2-dianteisopentadecanoyl-sn-glycerol 3-phosphate (12-methyl-tetradecanoyl, anteiso-C15)  (cytosol)
   Genes: g.28900.CDS.2011

57. anteisopentadecanoyl-phosphatidate cytidylyltransferase
   proton + 1,2-dianteisopentadecanoyl-sn-glycerol 3-phosphate (12-methyl-tetradecanoyl, anteiso-C15) + CTP -> Diphosphate + CDP-1,2-dianteisopentadecanoylglycerol (12-methyl-tetradecanoyl, anteiso-C15)  (cytosol)
   Genes: g.28900.CDS.73

58. anteisopentadecanoyl-CDPdiacylglycerol-serine O-phosphatidyltransferase
   L-serine + CDP-1,2-dianteisopentadecanoylglycerol (12-methyl-tetradecanoyl, anteiso-C15) -> proton + CMP + Phosphatidylserine (12-methyl-tetradecanoyl, anteiso-C15)  (cytosol)
   Genes: g.28900.CDS.951

59. anteisopentadecanoyl-phosphatidylserine decarboxylase
   proton + Phosphatidylserine (12-methyl-tetradecanoyl, anteiso-C15) -> carbon dioxide + Phosphatidylethanolamine (12-methyl-tetradecanoyl, anteiso-C15)  (cytosol)
   Genes: g.28900.CDS.843

60. anteisoheptadecanoyl-1-acylglycerol-3-phosphate O-acyltransferase
   1-anteisoheptadecanoyl-sn-glycerol 3-phosphate (14-methyl-hexadecanoyl, anteiso-C17) + fa12coa,Anteiso-C17:0 CoA Anteisoheptadecanoyl-CoA -> Coenzyme A + 1,2-dianteisoheptadecanoyl-sn-glycerol 3-phosphate (14-methyl-hexadecanoyl, anteiso-C17)  (cytosol)
   Genes: g.28900.CDS.2011

61. anteisoheptadecanoyl-phosphatidate cytidylyltransferase
   proton + 1,2-dianteisoheptadecanoyl-sn-glycerol 3-phosphate (14-methyl-hexadecanoyl, anteiso-C17) + CTP -> Diphosphate + CDP-1,2-dianteisoheptadecanoylglycerol (14-methyl-hexadecanoyl, anteiso-C17)  (cytosol)
   Genes: g.28900.CDS.73

62. anteisoheptadecanoyl-CDPdiacylglycerolsn-glycerol-3-phosphate 3-phosphatidyltransferase
   CDP-1,2-dianteisoheptadecanoylglycerol (14-methyl-hexadecanoyl, anteiso-C17) + Glycerol 3-phosphate -> proton + CMP + Phosphatidylglycerophosphate (14-methyl-hexadecanoyl, anteiso-C17)  (cytosol)
   Genes: unknown gene

63. anteisoheptadecanoyl-Phosphatidylglycerophosphate phosphohydrolase
   Water + Phosphatidylglycerophosphate (14-methyl-hexadecanoyl, anteiso-C17) -> hydrogenphosphate + Phosphatidylglycerol (14-methyl-hexadecanoyl, anteiso-C17)  (cytosol)
   Genes: unknown gene

64. anteisoheptadecanoyl-CDPdiacylglycerol-serine O-phosphatidyltransferase
   L-serine + CDP-1,2-dianteisoheptadecanoylglycerol (14-methyl-hexadecanoyl, anteiso-C17) -> proton + CMP + Phosphatidylserine (14-methyl-hexadecanoyl, anteiso-C17)  (cytosol)
   Genes: g.28900.CDS.951

65. anteisoheptadecanoyl-phosphatidylserine decarboxylase
   proton + Phosphatidylserine (14-methyl-hexadecanoyl, anteiso-C17) -> carbon dioxide + Phosphatidylethanolamine (14-methyl-hexadecanoyl, anteiso-C17)  (cytosol)
   Genes: g.28900.CDS.843

66. anteisoheptadecanoyl-glycerol-3-phosphate O-acyltransferase
   fa12coa,Anteiso-C17:0 CoA Anteisoheptadecanoyl-CoA + Glycerol 3-phosphate -> Coenzyme A + 1-anteisoheptadecanoyl-sn-glycerol 3-phosphate (14-methyl-hexadecanoyl, anteiso-C17)  (cytosol)
   Genes: unknown gene

67. CDP-diacylglycerol synthetase (n-C12:0), EC 2.7.7.41
   proton + CTP + 1,2-didodecanoyl-sn-glycerol 3-phosphate -> Diphosphate + CDP-1,2-didodecanoylglycerol  (cytosol)
   Genes: g.28900.CDS.73

68. Phosphatidylserine syntase (n-C12:0), EC 2.7.8.8
   L-serine + CDP-1,2-didodecanoylglycerol -> proton + CMP + phosphatidylserine (didodecanoyl, n-C12:0)  (cytosol)
   Genes: g.28900.CDS.951

69. Phosphatidylserine decarboxylase (n-C12:0), EC 4.1.1.65
   proton + phosphatidylserine (didodecanoyl, n-C12:0) -> carbon dioxide + phosphatidylethanolamine (didodecanoyl, n-C12:0)  (cytosol)
   Genes: g.28900.CDS.843

70. 1-tetradec-7-enoyl-sn-glycerol 3-phosphate O-acyltransferase (n-C14:1), EC 2.3.1.51
   1-tetradec-7-enoyl-sn-glycerol 3-phosphate + cis-tetradec-7-enoyl-[acyl-carrier protein] (n-C14:1) -> acyl carrier protein + 1,2-ditetradec-7-enoyl-sn-glycerol 3-phosphate  (cytosol)
   Genes: g.28900.CDS.2011

71. CDP-diacylglycerol synthetase (n-C14:1), EC 2.7.7.41
   proton + CTP + 1,2-ditetradec-7-enoyl-sn-glycerol 3-phosphate -> Diphosphate + CDP-1,2-ditetradec-7-enoylglycerol  (cytosol)
   Genes: g.28900.CDS.73

72. Phosphatidylserine syntase (n-C14:1)
   L-serine + CDP-1,2-ditetradec-7-enoylglycerol -> proton + CMP + phosphatidylserine (ditetradec-7-enoyl, n-C14:1)  (cytosol)
   Genes: g.28900.CDS.951

73. Phosphatidylserine decarboxylase (n-C14:1)
   proton + phosphatidylserine (ditetradec-7-enoyl, n-C14:1) -> carbon dioxide + phosphatidylethanolamine (ditetradec-7-enoyl, n-C14:1)  (cytosol)
   Genes: g.28900.CDS.843

74. 1-hexadecanoyl-sn-glycerol 3-phosphate O-acyltransferase (n-C16:0), EC 2.3.1.51
   Palmitoyl-ACP (n-C16:0ACP) + 1-hexadecanoyl-sn-glycerol 3-phosphate -> acyl carrier protein + 1,2-dihexadecanoyl-sn-glycerol 3-phosphate  (cytosol)
   Genes: g.28900.CDS.2011

75. 1-hexadec-7-enoyl-sn-glycerol 3-phosphate O-acyltransferase (n-C16:1), EC 2.3.1.51
   1-hexadec-9-enoyl-sn-glycerol 3-phosphate + cis-hexadec-9-enoyl-[acyl-carrier protein] (n-C16:1) -> acyl carrier protein + 1,2-dihexadec-9-enoyl-sn-glycerol 3-phosphate  (cytosol)
   Genes: g.28900.CDS.2011

76. CDP-diacylglycerol synthetase (n-C16:1), EC 2.7.7.41
   proton + CTP + 1,2-dihexadec-9-enoyl-sn-glycerol 3-phosphate -> Diphosphate + CDP-1,2-dihexadec-9-enoylglycerol  (cytosol)
   Genes: g.28900.CDS.73

77. Phosphatidylserine syntase (n-C16:1), EC 2.7.8.8
   L-serine + CDP-1,2-dihexadec-9-enoylglycerol -> proton + CMP + phosphatidylserine (dihexadec-9-enoyl, n-C16:1)  (cytosol)
   Genes: g.28900.CDS.951

78. Phosphatidylserine decarboxylase (n-C16:1), EC 4.1.1.65
   proton + phosphatidylserine (dihexadec-9-enoyl, n-C16:1) -> carbon dioxide + phosphatidylethanolamine (dihexadec-9enoyl, n-C16:1)  (cytosol)
   Genes: g.28900.CDS.843

79. 1-octadec-7-enoyl-sn-glycerol 3-phosphate O-acyltransferase (n-C18:1), EC 2.3.1.51
   1-octadec-11-enoyl-sn-glycerol 3-phosphate + cis-octadec-11-enoyl-[acyl-carrier protein] (n-C18:1) -> acyl carrier protein + 1,2-dioctadec-11-enoyl-sn-glycerol 3-phosphate  (cytosol)
   Genes: g.28900.CDS.2011

80. CDP-diacylglycerol synthetase (n-C18:1), EC 2.7.7.41
   proton + CTP + 1,2-dioctadec-11-enoyl-sn-glycerol 3-phosphate -> Diphosphate + CDP-1,2-dioctadec-11-enoylglycerol  (cytosol)
   Genes: g.28900.CDS.73

81. Phosphatidylserine syntase (n-C18:1), EC 2.7.8.8
   L-serine + CDP-1,2-dioctadec-11-enoylglycerol -> proton + CMP + phosphatidylserine (dioctadec-11-enoyl, n-C18:1)  (cytosol)
   Genes: g.28900.CDS.951

82. Phosphatidylserine decarboxylase (n-C18:1), EC 4.1.1.65
   proton + phosphatidylserine (dioctadec-11-enoyl, n-C18:1) -> carbon dioxide + phosphatidylethanolamine (dioctadec-11-enoyl, n-C18:1)  (cytosol)
   Genes: g.28900.CDS.843

83. glycerol-3-phosphate acyltransferase (C14:0), EC 2.3.1.15
   Myristoyl-ACP (n-C14:0ACP) + Glycerol 3-phosphate -> acyl carrier protein + 1-tetradecanoyl-sn-glycerol 3-phosphate  (cytosol)

84. 1-tetradecanoyl-sn-glycerol 3-phosphate O-acyltransferase (n-C14:0), EC 2.3.1.51
   Myristoyl-ACP (n-C14:0ACP) + 1-tetradecanoyl-sn-glycerol 3-phosphate -> acyl carrier protein + 1,2-ditetradecanoyl-sn-glycerol 3-phosphate  (cytosol)
   Genes: g.28900.CDS.2011

85. glycerol-3-phosphate acyltransferase (C18:0), EC 2.3.1.15
   Octadecanoyl-ACP (n-C18:0ACP) + Glycerol 3-phosphate -> acyl carrier protein + 1-octadecanoyl-sn-glycerol 3-phosphate  (cytosol)

86. 1-octadecanoyl-sn-glycerol 3-phosphate O-acyltransferase (n-C18:0), EC 2.3.1.51
   Octadecanoyl-ACP (n-C18:0ACP) + 1-octadecanoyl-sn-glycerol 3-phosphate -> acyl carrier protein + 1,2-dioctadecanoyl-sn-glycerol 3-phosphate  (cytosol)
   Genes: g.28900.CDS.2011

87. glycerol-3-phosphate cytidylyltransferase, EC 2.7.7.39
   proton + CTP + Glycerol 3-phosphate -> Diphosphate + CDPglycerol  (cytosol)
   Genes: g.28900.CDS.447

88. glycerol-3-phosphate dehydrogenase (NAD), EC 1.1.1.8, 1.1.1.94
   Nicotinamide adenine dinucleotide + Glycerol 3-phosphate <-> proton + Nicotinamide adenine dinucleotide - reduced + Dihydroxyacetone phosphate  (cytosol)
   Genes: g.28900.CDS.1693 or g.28900.CDS.1693

89. alkaline phosphatase, EC 3.1.3, 3.1.3.1, 3.1.3.2
   Water + Dihydroxyacetone phosphate -> hydrogenphosphate + glycerone  (cytosol)
   Genes: g.28900.CDS.2012

90. glycerol-3-phosphate dehydrogenase (NADP), EC 1.1.1.94
   Nicotinamide adenine dinucleotide phosphate + Glycerol 3-phosphate <-> proton + Nicotinamide adenine dinucleotide phosphate - reduced + Dihydroxyacetone phosphate  (cytosol)
   Genes: g.28900.CDS.1693 or g.28900.CDS.1693

91. phosphoethanolamine cytidyltransferase, EC 2.7.7.14
   proton + CTP + O-phosphonatoethanaminium(1-) -> Diphosphate + CDP-ethanolamine(1-)  (cytosol)
   Genes: g.28900.CDS.127

Genes: g.28900.CDS.1533, g.28900.CDS.2011, g.28900.CDS.2012, g.28900.CDS.206, g.28900.CDS.1899, g.28900.CDS.73, g.28900.CDS.447, g.28900.CDS.1693, g.28900.CDS.127, g.28900.CDS.843, g.28900.CDS.951